One subsystem of Gut microbiome atlas model msp_1476, a genome-scale metabolic model of Haemophilus pittmaniae (metagenomic species pangenome msp_1476): 11 reactions.
The model file names no subsystems; reactions are grouped by the subsystem or pathway that their identifiers have in BiGG, VMH, KEGG or MetaCyc, so a group may be only a fragment of its pathway.

1. N6-Acetyl-LL-2,6-diaminoheptanedioate amidohydrolase, EC 3.5.1.47
   H2O + N-acetyl-LL-2,6-diaminopimelate → Acetate + LL-2,6-Diaminopimelate  (cytosol)

2. N-Succinyl-LL-2,6-diaminoheptanedioate amidohydrolase, EC 3.5.1.18
   H2O + N-Succinyl-L-2,6-diaminopimelate ⇌ Succinate + LL-2,6-Diaminopimelate  (cytosol)

3. LL-2,6-Diaminoheptanedioate 2-epimerase, EC 5.1.1.7
   LL-2,6-Diaminopimelate ⇌ meso-2,6-Diaminopimelate  (cytosol)

4. meso-2,6-Diaminoheptanedioate carboxy-lyase, EC 4.1.1.20
   H+ + meso-2,6-Diaminopimelate → CO2 + L-Lysine  (cytosol)

5. UDP-N-acetylmuramoyl-L-alanyl-D-glutamate:meso-2,6-, EC 6.3.2.13
   ATP + meso-2,6-Diaminopimelate + UDP-N-acetylmuramoyl-L-alanyl-D-glutamate → ADP + Phosphate + H+ + UDP-N-acetylmuramoyl-L-alanyl-D-gamma-glutamyl-meso-2-6-diaminopimelate  (cytosol)

6. UDP-N-acetylmuramoyl-L-alanyl-D-glutamyl-meso-2,6-, EC 6.3.2.10, 6.3.2.15
   ATP + Ala-Ala + UDP-N-acetylmuramoyl-L-alanyl-D-gamma-glutamyl-meso-2-6-diaminopimelate → ADP + Phosphate + H+ + UDP-N-acetylmuramoyl-L-alanyl-D-glutamyl-6-carboxy-L-lysyl-D-alanyl- D-alanine  (cytosol)

7. 2,3,4,5-Tetrahydrodipicolinate:NAD+ oxidoreductase, EC 1.3.1.26
   NAD + tetrahydrodipicolinate ⇌ NADH + H+ + Dihydrodipicolinate  (cytosol)

8. 2,3,4,5-Tetrahydrodipicolinate:NADP+ oxidoreductase, EC 1.3.1.26
   NADP + tetrahydrodipicolinate ⇌ NADPH + H+ + Dihydrodipicolinate  (cytosol)

9. Acetyl-CoA:L-2,3,4,5-tetrahydrodipicolinate N2-acetyltransferase, EC 2.3.1.89
   H2O + Acetyl-CoA + tetrahydrodipicolinate ⇌ CoA + L-2-Acetamido-6-oxopimelate  (cytosol)

10. Acetyl-L,L-diaminopimelate aminotransferase, EC 2.6.1.-
   2-Oxoglutarate + N-acetyl-LL-2,6-diaminopimelate ⇌ L-Glutamate + L-2-Acetamido-6-oxopimelate  (cytosol)

11. N-Succinyl-L-2,6-diaminoheptanedioate:2-ocoglytarate, EC 2.6.1.17
   2-Oxoglutarate + N-Succinyl-L-2,6-diaminopimelate ⇌ L-Glutamate + N-Succinyl-L-2-amino-6-oxopimelate  (cytosol)

Subsystem: Lysine biosynthesis